Tryptophan metabolism in Rickettsia prowazekii str. NMRC Madrid E
Subsystem of Path2Models BMID000000142757, a genome-scale metabolic model of Rickettsia prowazekii str. NMRC Madrid E. It holds 4 reactions and 3 genes.
The model assigns no subsystems; reactions are grouped by the KEGG pathway of their KEGG reaction, so a group may be only a fragment of its pathway. Arrows are two-way because the pipeline did not curate directions.

- H2O + crotonoyl-CoA(4-) <-> (S)-3-hydroxybutanoyl-CoA(4-) in the intracellular. (S)-3-Hydroxybutanoyl-CoA hydro-lyase (EC 4.2.1.-, 4.2.1.116, 4.2.1.17, 4.2.1.55), encoded by H374_5070.
- H(+) + NADH(2-) + acetoacetyl-CoA(4-) <-> (S)-3-hydroxybutanoyl-CoA(4-) + NAD(+) in the intracellular. (S)-3-Hydroxybutanoyl-CoA:NAD+ oxidoreductase (EC 1.1.1.157, 1.1.1.211, 1.1.1.35), encoded by H374_5070.
- CoA + 2-oxoadipate(2-) + NAD(+) <-> NADH(2-) + CO(2) + glutaryl-CoA(5-) in the intracellular. 2-oxoadipate dehydrogenase complex (EC 1.2.1.52, 1.2.4.2, 1.8.1.4, 2.3.1.61), encoded by H374_9150.
- CoA + acetoacetyl-CoA(4-) <-> 2 acetyl-CoA(4-) in the intracellular. Acetyl-CoA:acetyl-CoA C-acetyltransferase (EC 2.3.1.16, 2.3.1.9), encoded by H374_3110.